L-rhamnose degradation III in an organism or community that the file does not name
Subsystem of BL (cumbof/muODE), a genome-scale metabolic model of an organism or community that the file does not name. It holds 5 reactions and 4 genes.

reaction | equation | compartment | EC | gene rule | PMID
L-Rhamnofuranose:NAD+ 1-oxidoreductase | NAD + L-Rhamnofuranose ⇌ H+ + NADH + L-Rhamno-1,4-lactone | cytosol | 1.1.1.173 | CP001095_1_2372 or CP001095_1_2404 | -
L-rhamno-1,4-lactone lactonohydrolase | H2O + L-Rhamno-1,4-lactone ⇌ H+ + L-Rhamnonate | cytosol | 3.1.1.65 | CP001095_1_2370 | -
phenazine-1-carboxylic acid synthesis, step 2 | H2O + 2-amino-2-deoxyisochorismic acid → H+ + Pyruvate + trans-2,3-dihydro-3-hydroxyanthranilic acid | cytosol | 1.1.1.399 | CP001095_1_847 | -
L-fucose:NAD+ 1-oxidoreductase | NAD + L-Fucose ⇌ H+ + NADH + L-Fucono-1,5-lactone | cytosol | 1.1.1.173 | CP001095_1_2372 or CP001095_1_2404 | -
L-fuconolactone hydrolase | H2O + L-Fucono-1,5-lactone → H+ + L-Fuconate | cytosol | 3.1.1.65 | CP001095_1_2370 | -